pyrimidine ribonucleosides degradation in an organism or community that the file does not name
Subsystem of GCA_900106755.1 (dienerlab/2026_strain_course), a genome-scale metabolic model of an organism or community that the file does not name. It holds 4 reactions and 2 genes.

reaction | equation | compartment | EC | gene rule | PMID
Cytidine aminohydrolase | H+ + H2O + Cytidine → NH3 + Uridine | cytosol | 3.5.4.5 | - | -
Deoxycytidine aminohydrolase | H+ + H2O + Deoxycytidine → NH3 + Deoxyuridine | cytosol | 3.5.4.5 | - | -
deoxyuridine:orthophosphate 2-deoxy-D-ribosyltransferase | Phosphate + Deoxyuridine ⇌ Uracil + deoxyribose-1-phosphate | cytosol | 2.4.2.1 | FNNN01000014_1_108 or FNNN01000041_1_10 | -
5'-deoxy-5-fluorocytidine aminohydrolase | H+ + H2O + 5'-Deoxy-5-fluorocytidine → NH3 + Doxifluridine | cytosol | 3.5.4.5 | - | -